Miscellaneous in Enterobacter hormaechei YT2
Subsystem of AGORA 1.03 Enterobacter hormaechei YT2, a genome-scale metabolic model of Enterobacter hormaechei YT2. It holds 3 reactions and 5 genes.

1. Carboxylic Acid Dissociation (H2CO3D)
   CO2 + H2O <=> H+ + Bicarbonate  (cytosol)
   Genes: g.25881.CDS.2271 or g.25881.CDS.2662 or g.25881.CDS.3074

2. Inorganic Triphosphatase (PPA2), EC 3.6.1.25
   H2O + triphosphate(5-) => H+ + phosphate + Diphosphate  (cytosol)

3. Peroxidase (Multiple Substrates) (PRDX), EC 1.11.1.21, 1.11.1.6, 1.11.1.7
   Hydrogen peroxide + methanol => formaldehyde + 2 H2O  (cytosol)
   Genes: ((g.25881.CDS.3613 or g.25881.CDS.4269)) or ((g.25881.CDS.4269))